Cofactor and Prosthetic Group Metabolism in an organism or community that the file does not name
Subsystem of GCF_022693435.1 (pascalaldo/bigg_models_data), a genome-scale metabolic model of an organism or community that the file does not name. It holds 13 reactions and 16 genes.
The model file names no subsystems; reactions are grouped by the subsystem or pathway that their identifiers have in BiGG, VMH, KEGG or MetaCyc, so a group may be only a fragment of its pathway.

1. Aminopyrimidine aminohydrolase (AMPAH)
   H2O + Thiamin => 4-Amino-5-hydroxymethyl-2-methylpyrimidine + 4-Methyl-5-(2-hydroxyethyl)-thiazole + H+  (cytosol)

2. ATP:GTP 3'-diphosphotransferase (GTPDPK_1), EC 2.7.6.5
   ATP + GTP => AMP + Guanosine 3'-diphosphate 5'-triphosphate + H+  (cytosol)
   Genes: CLOINNGCF_022693435_07250

3. NAD kinase (NADK_1)
   ATP + NAD+ => ADP + NADP+ + H+  (cytosol)
   Genes: CLOINNGCF_022693435_01350

4. Purine-nucleoside phosphorylase (PNP_1)
   Phosphate + N Ribosylnicotinamide <=> Nicotinamide + Alpha-D-Ribose 1-phosphate + H+  (cytosol)
   Genes: CLOINNGCF_022693435_05570

5. Riboflavin kinase (RBFK_1)
   ATP + Riboflavin C17H20N4O6 => ADP + FMN C17H19N4O9P + H+  (cytosol)
   Genes: CLOINNGCF_022693435_11905

6. FMN adenylyltransferase (FMNAT_1)
   ATP + FMN C17H19N4O9P + H+ => FAD + Diphosphate  (cytosol)
   Genes: CLOINNGCF_022693435_11905

7. Staphyloferrin A Mediated Iron Acquisition (SMIA1)
   Fe2+ + Staphyloferrin A <=> Iron bound extracellular staphyloferrin A  (extracellular space)
   Genes: CLOINNGCF_022693435_12170

8. Staphyloferrin B Mediated Iron Acquisition (SMIB1)
   Fe2+ + Staphyloferrin B <=> Iron bound extracellular staphyloferrin B  (extracellular space)
   Genes: CLOINNGCF_022693435_12170

9. Hydrogen peroxide reductase (thioredoxin) (THIORDXi), EC 1.11.1.15, 1.11.1.16
   Hydrogen peroxide + Reduced thioredoxin => 2 H2O + Oxidized thioredoxin  (cytosol)
   Genes: CLOINNGCF_022693435_00510 or CLOINNGCF_022693435_03655 or CLOINNGCF_022693435_09375 or CLOINNGCF_022693435_13335 or CLOINNGCF_022693435_21140 or (CLOINNGCF_022693435_00510 and CLOINNGCF_022693435_03655) or (CLOINNGCF_022693435_03655 and CLOINNGCF_022693435_04840) or (CLOINNGCF_022693435_03655 and CLOINNGCF_022693435_13335) or (CLOINNGCF_022693435_03655 and CLOINNGCF_022693435_15020) or (CLOINNGCF_022693435_12245 and CLOINNGCF_022693435_21140)

10. Thiazole phosphate synthesis (THZPSN_1)
   ATP + L-Cysteine + 1-deoxy-D-xylulose 5-phosphate + L-Tyrosine => 4-Hydroxy-benzyl alcohol + 4-Methyl-5-(2-phosphoethyl)-thiazole + L-Alanine + AMP + CO2 + H2O + Diphosphate + H+  (cytosol)
   Genes: CLOINNGCF_022693435_12510

11. Thiamine diphosphokinase (TMDPK_1)
   ATP + Thiamin => AMP + Thiamine diphosphate + H+  (cytosol)
   Genes: CLOINNGCF_022693435_14650

12. GcvH-L complex ADP ribosylation (GCVHADPr)
   N-Lipoyl gcvh-L protein + NAD+ => N-Lipoyl ADP-ribose gcvh-L protein + Nicotinamide  (cytosol)

13. GcvH-L complex reverse ADP ribosylation (GCVHRADPr)
   N-Lipoyl ADP-ribose gcvh-L protein + H2O => ADPribose + N-Lipoyl gcvh-L protein + H+  (cytosol)
   Genes: CLOINNGCF_022693435_10990